AGORA2 Enterococcus faecium UAA951: Pyrimidine synthesis
Organism: Enterococcus faecium UAA951
22 reactions and 15 genes.

- 2 ATP + L-glutamine + Water + Bicarbonate => 2 ADP + Carbamoyl phosphate + L-glutamate + 2 proton + hydrogenphosphate in the cytosol. Carbamoyl-Phosphate Synthase (Glutamine-Hydrolysing) (EC 6.3.5.5), encoded by 1158543.3.1322_4.peg or 1158543.3.1323_1.peg.
- L-aspartate + Carbamoyl phosphate => N-Carbamoyl-L-aspartate + proton + hydrogenphosphate in the cytosol. aspartate carbamoyltransferase (EC 2.1.3.2), encoded by 1158543.3.1320_5.peg.
- (S)-dihydroorotate + Water <=> N-Carbamoyl-L-aspartate + proton in the cytosol. Dihydroorotase (EC 3.5.2.3), encoded by 1158543.3.1321_6.peg.
- ATP + L-glutamine + Water + UTP => ADP + CTP + L-glutamate + 2 proton + hydrogenphosphate in the cytosol. CTP Synthase (Glutamine) (EC 6.3.4.2), encoded by 1158543.3.2463_19.peg.
- (S)-dihydroorotate + Fumarate => Orotate + Succinate in the cytosol. Fumarate dependent DHORD (EC 1.3.98.1), encoded by 1158543.3.1396_9.peg.
- Orotate + 5-Phospho-alpha-D-ribose 1-diphosphate => Orotidine 5-phosphate + Diphosphate in the cytosol. Orotidine-5-phosphate pyrophosphate phosphoribosyltransferase (EC 2.4.2.10), encoded by 1158543.3.1327_13.peg.
- proton + Orotidine 5-phosphate => Carbon dioxide + UMP in the cytosol. Orotidine-5-Phosphate Decarboxylase (EC 4.1.1.23), encoded by 1158543.3.1326_14.peg.
- ATP + Uridine => ADP + proton + UMP in the cytosol. Uridine Kinase (ATP:Uridine) (EC 2.7.1.213, 2.7.1.48), encoded by U9I_RS04220.
- Cytidine + dCTP => CMP + dCDP + proton in the cytosol. cytidine kinase (dCTP:Cytidine) (EC 2.7.1.48), encoded by U9I_RS04220.
- Cytidine + dUTP => CMP + dUDP + proton in the cytosol. cytidine kinase (dUTP:Cytidine) (EC 2.7.1.48), encoded by U9I_RS04220.
- Cytidine + dATP => CMP + dADP + proton in the cytosol. cytidine kinase (dATP:Cytidine) (EC 2.7.1.48), encoded by U9I_RS04220.
- Cytidine + dGTP => CMP + dGDP + proton in the cytosol. cytidine kinase (dGTP:Cytidine) (EC 2.7.1.48), encoded by U9I_RS04220.
- Cytidine + dTTP => CMP + dTDP + proton in the cytosol. cytidine kinase (dTTP:Cytidine) (EC 2.7.1.48), encoded by U9I_RS04220.
- GTP + Uridine => GDP + proton + UMP in the cytosol. uridine kinase (GTP:Uridine) (EC 2.7.1.48), encoded by U9I_RS04220.
- ITP(3-) + Uridine => proton + IDP(3-) + UMP in the cytosol. uridine kinase (ITP:Uridine) (EC 2.7.1.48), encoded by U9I_RS04220.
- Uridine + UTP => proton + UDP + UMP in the cytosol. uridine kinase (UTP:Uridine) (EC 2.7.1.48), encoded by U9I_RS04220.
- dCTP + Uridine => dCDP + proton + UMP in the cytosol. uridine kinase (dCTP:Uridine) (EC 2.7.1.48), encoded by U9I_RS04220.
- dUTP + Uridine => dUDP + proton + UMP in the cytosol. uridine kinase (dUTP:Uridine) (EC 2.7.1.48), encoded by U9I_RS04220.
- dATP + Uridine => dADP + proton + UMP in the cytosol. uridine kinase (dATP:Uridine) (EC 2.7.1.48), encoded by U9I_RS04220.
- dGTP + Uridine => dGDP + proton + UMP in the cytosol. uridine kinase (dGTP:Uridine) (EC 2.7.1.48), encoded by U9I_RS04220.
- dTTP + Uridine => dTDP + proton + UMP in the cytosol. uridine kinase (dTTP:Uridine) (EC 2.7.1.48), encoded by U9I_RS04220.
- alpha-D-Ribose 5-phosphate + uracil <=> Water + Pseudouridine 5-phosphate in the cytosol. yUMP synthetase (EC 4.2.1.70), encoded by (U9I_RS09350 and U9I_RS04650) or unknown genes and U9I_RS06655 and U9I_RS07895 and unknown gene and (U9I_RS04230 or U9I_RS16490)).

Genes: 1158543.3.1320_5.peg, 1158543.3.1322_4.peg, 1158543.3.1323_1.peg, 1158543.3.2463_19.peg, 1158543.3.1396_9.peg, 1158543.3.1321_6.peg, 1158543.3.1326_14.peg, 1158543.3.1327_13.peg, U9I_RS04220, U9I_RS09350, U9I_RS04650, U9I_RS06655, U9I_RS07895, U9I_RS04230, U9I_RS16490